Lysine degradation - Bacillus amyloliquefaciens TA208
KEGG pathway baz00310
Organism: Bacillus amyloliquefaciens TA208 (Prokaryotes > Bacteria > Bacilli > Bacillus)
Derived from the reference map by orthology, which does not show that the pathway is active here.
Class: Metabolism > Amino acid metabolism

[Reactions]
- 5-Aminopentanoate <=> 5-Oxopentanoate. 5-Aminopentanoate + 2-Oxoglutarate <=> 5-Oxopentanoate + L-Glutamate (R02274, EC 2.6.1.48). Catalysed by 4-aminobutyrate aminotransferase / (S)-3-amino-2-methylpropionate transaminase / 5-aminovalerate transaminase: gabT (BAMTA208_01815).
- 5-Oxopentanoate <=> Glutarate. 5-Oxopentanoate + NAD+ + H2O <=> Glutarate + NADH + H+ (R02401, EC 1.2.1.20). Catalysed by succinate-semialdehyde dehydrogenase / glutarate-semialdehyde dehydrogenase: gabD (BAMTA208_01820).
- Acetoacetyl-CoA => Acetyl-CoA. 2 Acetyl-CoA <=> CoA + Acetoacetyl-CoA (R00238, EC 2.3.1.9). Catalysed by acetyl-CoA C-acetyltransferase: yhfS (BAMTA208_04850), mmgA (BAMTA208_12390).
- L-Lysine <=> D-Lysine (R00460, EC 5.1.1.10). Catalysed by amino-acid racemase: racX (BAMTA208_02390).
- [Dihydrolipoyllysine-residue succinyltransferase] S-glutaryldihydrolipoyllysine => Glutaryl-CoA. Glutaryl-CoA + Enzyme N6-(dihydrolipoyl)lysine <=> CoA + [Dihydrolipoyllysine-residue succinyltransferase] S-glutaryldihydrolipoyllysine (R02571, EC 2.3.1.61). Catalysed by 2-oxoglutarate dehydrogenase E2 component (dihydrolipoamide succinyltransferase): odhB (BAMTA208_07480).
- Enzyme N6-(dihydrolipoyl)lysine => Enzyme N6-(lipoyl)lysine. Enzyme N6-(dihydrolipoyl)lysine + NAD+ <=> Enzyme N6-(lipoyl)lysine + NADH + H+ (R07618, EC 1.8.1.4). Catalysed by dihydrolipoyl dehydrogenase: acoL (BAMTA208_03760), lpdV (BAMTA208_12335), pdhD (BAMTA208_09840).
- L-Lysine <=> (3S)-3,6-Diaminohexanoate (R00461, EC 5.4.3.2). Catalysed by lysine 2,3-aminomutase: kamA (BAMTA208_07265).
- Acetoacetate + Butanoyl-CoA => Acetoacetyl-CoA. Butanoyl-CoA + Acetoacetate <=> Butanoic acid + Acetoacetyl-CoA (R01365, EC 2.8.3.9). Catalysed by acetate CoA/acetoacetate CoA-transferase alpha subunit: yodS (BAMTA208_07245); acetate CoA/acetoacetate CoA-transferase beta subunit: yodR (BAMTA208_07250).
- D-Lysine <=> 6-Amino-2-oxohexanoate. D-Lysine + 2-Oxo acid <=> 6-Amino-2-oxohexanoate + D-Amino acid (R02851, EC 2.6.1.21). Catalysed by D-alanine transaminase: dat (BAMTA208_04515).
- 4-Trimethylammoniobutanal => 4-Trimethylammoniobutanoate. 4-Trimethylammoniobutanal + NAD+ + H2O <=> 4-Trimethylammoniobutanoate + NADH + H+ (R03283, EC 1.2.1.3). Catalysed by aldehyde dehydrogenase (NAD+): dhaS (BAMTA208_07510), aldX (BAMTA208_20080).
